SRR9206274.asm1 (Gibbons-Lab/2021_microbiome_course_data): Butanoate metabolism
Organism: an organism or community that the file does not name
16 reactions and 17 genes.
The model file names no subsystems; reactions are grouped by the subsystem or pathway that their identifiers have in BiGG, VMH, KEGG or MetaCyc, so a group may be only a fragment of its pathway.

reaction | equation | compartment | EC | gene rule | PMID
AAAN | Acetaldehyde + Acetyl-CoA + H+ + NADH <=> S-acetoin + CoA + NAD+ | cytosol | - | k141_83_66 and k141_83_69 | -
Alcohol dehydrogenase (butanol) NADP depnedent | Butanol + NADP+ => Butanal + H+ + NADPH | cytosol | 1.1.1.-, 1.1.1.1, 1.1.1.188, 1.1.1.2, 1.1.1.21 | k141_40_21 | -
Butanol synthase | Butanal + H+ + NADH <=> 1-Butanol + NAD+ | cytosol | 1.1.1.- | k141_110_55 or k141_11_6 or k141_31_139 or k141_40_21 or k141_64_16 | -
Butanol synthase (NADPH) | Butanal + H+ + NADPH => 1-Butanol + NADP+ | cytosol | 1.1.1.-, 1.1.1.1, 1.1.1.188, 1.1.1.2, 1.1.1.21 | k141_40_21 | -
3-HYDROXYBUTYRATE-DEHYDROGENASE-RXN | (R)-3-Hydroxybutanoate + NAD+ <=> Acetoacetate + H+ + NADH | cytosol | 1.1.1.30 | k141_131_7 or k141_64_16 | -
R R  butanediol dehydrogenase | R R 2 3 Butanediol + NAD+ <=> R Acetoin + H+ + NADH | cytosol | 1.1.1.4 | k141_31_156 or k141_48_132 | -
Acetoin dehydrogenase | R Acetoin + NAD+ => Diacetyl + H+ + NADH | cytosol | 1.1.1.303 | k141_131_7 or k141_31_156 | -
ACTD_1 | Diacetyl + NADH + H+ => R Acetoin + NAD+ | cytosol | - | k141_125_17 | -
Acetoin dehydrogenase | R Acetoin + NADP+ => Diacetyl + H+ + NADPH | cytosol | - | k141_131_7 or k141_31_156 | -
SAOR | Diacetyl + NADH + H+ => S-acetoin + NAD+ | cytosol | - | k141_125_17 | -
Butyrate kinase | ATP + Butyrate (n-C4:0) <=> ADP + Butanoyl phosphate | cytosol | 2.7.2.7 | k141_109_3 | -
Phosphate butyryltransferase | Butanoyl-CoA + Phosphate <=> Butanoyl phosphate + CoA | cytosol | 2.3.1.19 | k141_109_4 or k141_40_222 | -
HCO3 equilibration reaction | CO2 + H2O <=> H+ + Bicarbonate | cytosol | 4.2.1.1 | k141_133_9 or k141_18_17 (can also be spontaneous) | -
T2ECR | Crotonoyl-CoA + H+ + NADPH => Butanoyl-CoA + NADP+ | cytosol | - | k141_119_28 | -
BNOCA | Butanoyl-CoA + H+ + NADPH => Butanal + CoA + NADP+ | cytosol | - | k141_40_21 | -
Butyryl-coA reductase (NADH) | Butanoyl-CoA + H+ + NADH => Butanal + CoA + NAD+ | cytosol | 1.2.1.10, 1.2.1.57, 1.2.1.87 | k141_40_21 | -

Genes: k141_83_66, k141_83_69, k141_131_7, k141_31_156, k141_125_17, k141_40_21, k141_64_16, k141_48_132, k141_110_55, k141_11_6, k141_31_139, k141_109_3, k141_133_9, k141_18_17, k141_109_4, k141_40_222, k141_119_28